Pentose phosphate pathway in Streptococcus agalactiae BSU133
Subsystem of AGORA2 Streptococcus agalactiae BSU133, a genome-scale metabolic model of Streptococcus agalactiae BSU133, version 2.01. It holds 15 reactions and 26 genes.

1. Deoxyribokinase, EC 2.7.1.15
   ATP + 2-deoxy-D-ribose -> 2-deoxy-D-ribose 5-phosphate(2-) + ADP + H+  (cytosol)
   Genes: SAG0103_RS112155 or WP_000065857.1

2. 2-Deoxy-D-ribose-5-phosphate acetaldehyde-lyase, EC 4.1.2.4
   2-deoxy-D-ribose 5-phosphate(2-) <-> Acetaldehyde + Glyceraldehyde 3-phosphate  (cytosol)
   Genes: SAG0103_RS112390

3. 2-dehydro-3-deoxy-D-gluconate-6-phosphate, EC 4.1.2.14
   2-Dehydro-3-deoxy-D-gluconate 6-phosphate <-> Glyceraldehyde 3-phosphate + Pyruvate  (cytosol)
   Genes: 1105233.3.1454_1.peg

4. Transaldolase, EC 2.2.1.2
   Glyceraldehyde 3-phosphate + Sedoheptulose 7-phosphate <-> D-Erythrose 4-phosphate + D-Fructose 6-phosphate  (cytosol)
   Genes: 1105233.3.624_41.peg or 1105233.3.701_41.peg

5. Sedoheptulose 1,7-bisphosphate D-glyceraldehyde-3-phosphate-lyase, EC 4.1.2.13
   Sedoheptulose 1,7-bisphosphate <-> Dihydroxyacetone phosphate + D-Erythrose 4-phosphate  (cytosol)
   Genes: SAG0103_RS112195

6. Transketolase, EC 2.2.1.1
   D-Erythrose 4-phosphate + D-xylulose 5-phosphate(2-) <-> D-Fructose 6-phosphate + Glyceraldehyde 3-phosphate  (cytosol)
   Genes: 1105233.3.1066_42.peg or 1105233.3.702_42.peg or 1105233.3.833_44.peg or 1105233.3.834_43.peg

7. Transketolase, EC 2.2.1.1
   alpha-D-Ribose 5-phosphate + D-xylulose 5-phosphate(2-) <-> Glyceraldehyde 3-phosphate + Sedoheptulose 7-phosphate  (cytosol)
   Genes: 1105233.3.1066_42.peg or 1105233.3.702_42.peg or 1105233.3.833_44.peg or 1105233.3.834_43.peg

8. ATPSedoheptulose 7-phosphate 1-phosphotransferase, EC 2.7.1.11
   ATP + Sedoheptulose 7-phosphate -> ADP + H+ + Sedoheptulose 1,7-bisphosphate  (cytosol)
   Genes: SAG0103_RS112515 or SAG0103_RS117625

9. ATP:Sedoheptulose 1-Phosphotransferase, EC 2.7.1.3
   Sedoheptulose + ATP <-> Sedoheptulose 1-phosphate + ADP + H+  (cytosol)
   Genes: SAG0103_RS112470

10. Ribokinase, EC 2.7.1.15
   ATP + D-ribose -> ADP + H+ + alpha-D-Ribose 5-phosphate  (cytosol)
   Genes: WP_000065857.1 or SAG0103_RS112155

11. Phosphoribosylpyrophosphate Synthetase, EC 2.7.6.1
   ATP + alpha-D-Ribose 5-phosphate <-> AMP + H+ + 5-Phospho-alpha-D-ribose 1-diphosphate  (cytosol)
   Genes: SAG0103_RS114485 or SAG0103_RS117025

12. D-Ribulokinase, EC 2.7.1.47
   ATP + D-ribulose -> ADP + H+ + D-ribulose 5-phosphate(2-)  (cytosol)
   Genes: WP_000280417.1 or SAG0103_RS112870

13. Ribulose 5-Phosphate 3-Epimerase, EC 5.1.3.1
   D-ribulose 5-phosphate(2-) <-> D-xylulose 5-phosphate(2-)  (cytosol)
   Genes: (SAG0103_RS117380 or SAG0103_RS117180 or WP_000106178.1) or (WP_000139158.1 or SAG0103_RS118390)

14. D-Xylulose 5-phosphate D-glyceraldehyde-3-phosphate-lyase, EC 4.1.2.22
   phosphate + D-xylulose 5-phosphate(2-) -> Acetyl phosphate + Glyceraldehyde 3-phosphate + H2O  (cytosol)
   Genes: SAG0103_RS117490 or WP_001288405.1

15. Xylulokinase, EC 2.7.1.17
   ATP + D-xylulose -> ADP + H+ + D-xylulose 5-phosphate(2-)  (cytosol)
   Genes: SAG0103_RS117510

Genes: SAG0103_RS112155, WP_000065857.1, SAG0103_RS112390, 1105233.3.1454_1.peg, SAG0103_RS112195, SAG0103_RS112470, SAG0103_RS112515, SAG0103_RS117625, SAG0103_RS114485, SAG0103_RS117025, WP_000280417.1, SAG0103_RS112870, SAG0103_RS117380, SAG0103_RS117180, WP_000106178.1, WP_000139158.1, SAG0103_RS118390, 1105233.3.624_41.peg, 1105233.3.701_41.peg, 1105233.3.1066_42.peg, 1105233.3.702_42.peg, 1105233.3.833_44.peg, 1105233.3.834_43.peg, SAG0103_RS117490, WP_001288405.1, SAG0103_RS117510